5-oxo-L-proline metabolism in an organism or community that the file does not name
Subsystem of bin_134 (David-Lee86/min-com-choc), a genome-scale metabolic model of an organism or community that the file does not name. It holds 6 reactions and 4 genes.

1. RXNQT-4304
   glutathione => L-cysteinylglycine + 5-oxo-L-proline  (cytosol)

2. 5-Oxoproline amidohydrolase (ATP-hydrolysing)
   5-oxo-L-proline + 2 H2O + ATP => H+ + L-glutamate + phosphate + ADP  (cytosol)
   Genes: (bin_134_contig551_859_1332_+) or (bin_134_contig551_3_425_+) or (bin_134_contig551_1193_1618_+) or (bin_134_contig551_298_687_+)

3. RXN-19146
   a [protein] with an N-terminal L-glutamate => a [protein] with an N-terminal 5-oxo-L-proline + H2O  (cytosol)

4. 5-oxoprolyl-peptidase
   a [protein] with an N-terminal 5-oxo-L-proline + H2O => 5-oxo-L-proline + a peptide  (cytosol)

5. RXN-19145
   a [protein] with an N-terminal L-glutamine => a [protein] with an N-terminal 5-oxo-L-proline + ammonium  (cytosol)

6. RXN-19022
   γ-L-glutamyl 5-phosphate => 5-oxo-L-proline + phosphate + H+  (cytosol)